One subsystem of AGORA2 Acinetobacter baumannii ABNIH16, a genome-scale metabolic model of Acinetobacter baumannii ABNIH16, version 2.01: 11 reactions and 22 genes.

- 2 Acetyl-CoA ⇌ Acetoacetyl-CoA + CoA in the cytosol. Acetyl Coenzyme A C-Acetyltransferase (EC 2.3.1.9), encoded by (ABNIH16_RS22110 or ABNIH16_RS26265 or ABNIH16_RS32835 or ABNIH16_RS26220 or ABNIH16_RS39970 or ABNIH16_RS40990) or (ABNIH16_RS26220 or ABNIH16_RS24350 or ABNIH16_RS32835 or ABNIH16_RS24545 or ABNIH16_RS26265 or ABNIH16_RS39970 or ABNIH16_RS40990 or ABNIH16_RS27615 or ABNIH16_RS22110). Rhea 21039; KEGG R00238; MetaNetX MNXR95194.
- chorismate + L-glutamine → anthranilate + L-glutamate + H+ + Pyruvate in the cytosol. anthranilate synthase (EC 4.1.3.27), encoded by 1094480.3.2808_2.peg or 1094480.3.3648_1.peg. MetaNetX MNXR32743.
- anthranilate + 5-Phospho-alpha-D-ribose 1-diphosphate → Diphosphate + N-(5-Phospho-D-ribosyl)anthranilate in the cytosol. anthranilate phosphoribosyltransferase (EC 2.4.2.18), encoded by 1094480.3.2805_5.peg. MetaNetX MNXR68365.
- N-(5-Phospho-D-ribosyl)anthranilate ⇌ 1-(2-Carboxyphenylamino)-1-deoxy-D-ribulose 5-phosphate in the cytosol. phosphoribosylanthranilate isomerase (EC 5.3.1.24), encoded by 1094480.3.1067_6.peg. MetaNetX MNXR4422.
- 1-(2-Carboxyphenylamino)-1-deoxy-D-ribulose 5-phosphate + H+ → C-(3-Indolyl)-glycerol 3-phosphate + CO2 + H2O in the cytosol. indole-3-glycerol-phosphate synthase (EC 4.1.1.48), encoded by 1094480.3.2804_9.peg. MetaNetX MNXR3091.
- C-(3-Indolyl)-glycerol 3-phosphate + L-serine → Glyceraldehyde 3-phosphate + H2O + L-tryptophan in the cytosol. tryptophan synthase (indoleglycerol phosphate) (EC 4.2.1.20), encoded by 1094480.3.1060_10.peg or 1094480.3.1066_11.peg. MetaNetX MNXR7565.
- C-(3-Indolyl)-glycerol 3-phosphate ⇌ Glyceraldehyde 3-phosphate + Indole in the cytosol. (1S,2R)-1-C-(indol-3-yl)glycerol 3-phosphate (EC 4.2.1.20), encoded by ABNIH16_RS26340 and ABNIH16_RS26365. MetaNetX MNXR9546.
- Indole + L-serine → H2O + L-tryptophan in the cytosol. tryptophan synthase (indole) (EC 4.2.1.122, 4.2.1.20), encoded by ABNIH16_RS26340 and ABNIH16_RS26365.
- chorismate + Ammonium → anthranilate + H2O + H+ + Pyruvate in the cytosol. anthranilate synthase 2 (EC 4.1.3.27), encoded by ABNIH16_RS35065 and ABNIH16_RS39295. MetaNetX MNXR81688.
- N-formyl-L-kynurenine + H2O → L-kynurenine + Formate + H+ in the cytosol. N-Formyl-L-Kynurenine Amidohydrolase (EC 3.5.1.9), encoded by ABNIH16_RS39940. Rhea 13012; KEGG R01959; MetaNetX MNXR99596.
- H2O + 3-hydroxy-L-kynurenine → 3-hydroxyanthranilate + L-alanine in the cytosol. 3-Hydroxy-L-Kynurenine Hydrolase (EC 3.7.1.3), encoded by ABNIH16_RS39930. Rhea 25146; KEGG R02668; MetaNetX MNXR100656.

Subsystem: Tryptophan metabolism